Arginine and proline metabolism in Streptococcus agalactiae CCUG 49100
Subsystem of AGORA2 Streptococcus agalactiae CCUG 49100, a genome-scale metabolic model of Streptococcus agalactiae CCUG 49100, version 2.01. It holds 18 reactions and 28 genes.

reaction | equation | compartment | EC | gene rule | PMID
1P4H2CBXLAH: 1-Pyrroline-4-hydroxy-2-carboxylate aminohydrolase (decyclizing) | 1-Pyrroline-4-hydroxy-2-carboxylate + H2O + H+ <-> 2,5-Dioxopentanoate + Ammonium | cytosol | 3.5.4.22 | SAG0080_RS111945 | -
5DOAN: 5-deoxyadenosine nuclosidase | 5-Deoxyadenosine + H2O -> 5-deoxyribose + Adenine | cytosol | - | - | -
ADMDC: Adenosylmethionine Decarboxylase | S-Adenosyl-L-methionine + H+ -> S-Adenosylmethioninamine + CO2 | cytosol | 4.1.1.50 | - | -
ARGAMDTR: L-Arginine:glycine amidinotransferase | 4-Aminobutanoate + L-arginine <-> 4-Guanidinobutanoate + Ornithine | cytosol | - | fsa or SAG0080_RS117065 or SAG0080_RS114865 or SAG0080_RS117430 | -
ORNTA: ornithine transaminase | 2-Oxoglutarate + Ornithine -> L-Glutamate 5-semialdehyde + L-glutamate | cytosol | 2.6.1.13 | - | -
GLU5K: glutamate 5-kinase | ATP + L-glutamate -> ADP + L-Glutamate 5-phosphate | cytosol | 2.7.2.11 | 1105271.3.1332.peg | -
ARGDA: Arginine deiminase | L-arginine + H2O -> L-citrulline + Ammonium | cytosol | 3.5.3.6 | (WP_000194844.1 or SAG0080_RS116860) or (WP_000194844.1 or SAG0080_RS116860) | -
CBMKr: Carbamate kinase | ATP + CO2 + Ammonium <-> ADP + Carbamoyl phosphate + 2 H+ | cytosol | 2.7.2.2 | SAG0080_RS116875 or SAG0080_RS116580 or arcC or WP_001074358.1 | -
ACOCT: N-acetylornithine carbamoyltransferase | N(2)-acetyl-L-ornithine + Carbamoyl phosphate -> N-Acetyl-L-citrulline + phosphate | cytosol | 2.1.3.9 | SAG0080_RS117435 or QOR44_RS01290 or QOR44_RS01285 or tkt or WP_000141743.1 or SAG0080_RS114605 | -
CRTNIH: Creatinine iminohydrolase | creatinine + H2O + H+ <-> N-Methylhydantoin + Ammonium | cytosol | - | SAG0080_RS111955 | -
EHGLAT: L-Erythro-4-Hydroxyglutamate:2-Oxoglutarate Aminotransferase | 2-Oxoglutarate + erythro-4-hydroxy-L-glutamate(1-) -> 4-hydroxy-2-oxoglutarate(2-) + L-glutamate | cytosol | 2.6.1.1 | SAG0080_RS115705 or QOR44_RS02875 | -
DDPGA: 2-dehydro-3-deoxy-phosphogluconate aldolase | 4-hydroxy-2-oxoglutarate(2-) <-> glyoxylate + Pyruvate | cytosol | 4.1.2.14 | ((SAG0080_RS114270 or SAG0080_RS111720) and (SAG0080_RS111720 or SAG0080_RS114270)) or (SAG0080_RS114270 or SAG0080_RS111720) | -
GGGABADr: gamma-glutamyl-gamma aminobutyric acid dehydrogenase | gamma-glutamyl-gamma-butyraldehyde + H2O + NADP+ <-> gamma-glutamyl-gamma aminobutyric acid + 2 H+ + NADPH | cytosol | 1.2.1.- | SAG0080_RS110960 or WP_000542448.1 | -
GGGABARr: Gamma-glutamyl-gamma aminobutyric acid dehydrogenase, NAD | gamma-glutamyl-gamma-butyraldehyde + H2O + NAD+ <-> gamma-glutamyl-gamma aminobutyric acid + 2 H+ + NADH | cytosol | 1.2.1.- | WP_000542448.1 or SAG0080_RS110960 | -
MTAN: methylthioadenosine nucleosidase | 5-Methylthioadenosine + H2O -> 5-Methylthio-D-ribose + Adenine | cytosol | 3.2.2.16 | SAG0080_RS118395 and SAG0080_RS118395 | -
P5CRyr: L-ProlineNADP+ 5-oxidoreductase | NADP+ + L-proline <-> 1-Pyrroline-5-carboxylate + 2 H+ + NADPH | cytosol | 1.5.1.2 | WP_001865901.1 or SAG0080_RS116195 | -
PRO1x: L-ProlineNAD+ 5-Oxidoreductase | NAD+ + L-proline -> 1-Pyrroline-5-carboxylate + 2 H+ + NADH | cytosol | 1.5.1.2, 1.5.99.8 | WP_001865901.1 or SAG0080_RS116195 | -
SADH: Succinylarginine dihydrolase | 2 H2O + 2 H+ + N2-Succinyl-L-arginine -> CO2 + 2 Ammonium + N2-Succinyl-L-ornithine | cytosol | 2.6.1.69 | WP_000194844.1 or SAG0080_RS116860 | -